One subsystem of Genome-scale model of Yarrowia lipolytica W29 (yhong075-sketch/iyali26_gem), a genome-scale metabolic model of Yarrowia lipolytica: 45 reactions and 30 genes.

1. ethanolamine kinase, EC 2.7.1.82
   ATP + ethanolamine => 2 H+_p+1 + ADP + O-phosphoethanolamine  (cytoplasm)
   Genes: YALI1_E20159g [YALI1E20159g]

2. glycerol-3-phosphate dehydrogenase (NAD), EC 1.1.1.8
   2 H+_p+1 + NADH + dihydroxyacetone phosphate => NAD + glycerol 3-phosphate  (cytoplasm)
   Genes: COBRAProtein381 [YALI1B04433g]

3. phosphoethanolamine cytidyltransferase, EC 2.7.7.14
   H+_p+1 + CTP + O-phosphoethanolamine => diphosphate + CDP-ethanolamine  (cytoplasm)
   Genes: YALI1_C08197g [YALI1C08197g]

4. glycerol-3-phosphate dehydrogenase (fad), EC 1.1.5.3
   FAD + glycerol 3-phosphate => dihydroxyacetone phosphate + FADH2 + 2 H+_p+1  (mitochondria)
   Genes: YALI1_B18499g [YALI1B18499g]

5. glycerol-3-phosphate/dihydroxyacetone phosphate acyltransferase, EC 2.3.1.42
   acyl-CoA + dihydroxyacetone phosphate => coenzyme A + acylglycerone phosphate  (endosomal membrane)
   Genes: YALI1_C00230g [YALI1C00230g]

6. glycerol-3-phosphate/dihydroxyacetone phosphate acyltransferase, EC 2.3.1.42
   acyl-CoA + dihydroxyacetone phosphate => acylglycerone phosphate + coenzyme A  (lipid particle)
   Genes: YALI1_C00230g [YALI1C00230g]

7. acyldihydroxyacetonephosphate reductase
   acylglycerone phosphate + H+_p+1 + NADPH <=> 1-acyl-sn-glycerol 3-phosphate + NADP(+)_C21H28N7O17P3  (lipid particle)

8. glycerol-3-phosphate/dihydroxyacetone phosphate acyltransferase, EC 2.3.1.15
   acyl-CoA + glycerol 3-phosphate => coenzyme A + 1-acyl-sn-glycerol 3-phosphate  (endosomal membrane)
   Genes: YALI1_C00230g [YALI1C00230g] Closed in the default model.

9. glycerophosphodiester phosphodiesterase (glycerophosphocholine), EC 3.1.4.46, 3.1.4.2
   H2O + sn-glycero-3-phosphocholine => choline + glycerol 3-phosphate  (cytoplasm)
   Genes: YALI1_E38859g [YALI1E38859g]

10. choline kinase, EC 2.7.1.32
   ATP + choline => H+_p+1 + ADP + choline phosphate  (cytoplasm)
   Genes: YALI1_E20159g [YALI1E20159g]

11. choline phosphate cytididyltransferase, EC 2.7.7.15
   choline phosphate + CTP => diphosphate + CDP-choline  (cytoplasm)
   Genes: YALI1_D22834g [YALI1D22834g]

12. phosphatidylserine decarboxylase, EC 4.1.1.65
   H+_p+1 + phosphatidyl-L-serine => carbon dioxide + phosphatidylethanolamine  (Golgi membrane)
   Genes: YALI1_D04432g [YALI1D04432g]

13. phosphatidylserine decarboxylase, EC 4.1.1.65
   H+_p+1 + phosphatidyl-L-serine => carbon dioxide + phosphatidylethanolamine  (vacuolar membrane)
   Genes: YALI1_D04432g [YALI1D04432g]

14. choline/ethanolaminephosphotransferase, EC 2.7.8.1, 2.7.8.2
   CDP-ethanolamine + diglyceride => H+_p+1 + CMP + phosphatidylethanolamine  (endosomal membrane)
   Genes: YALI1_C15420g [YALI1C15420g] Closed in the default model.

15. PE diacylglycerol acyltransferase
   phosphatidylethanolamine + diglyceride <=> triglyceride + 1-acylglycerophosphoethanolamine  (endosomal membrane)
   Genes: COBRAProtein908 [YALI1E20049g]

16. phosphatidylethanolamine methyltransferase, EC 2.1.1.17
   S-adenosyl-L-methionine + phosphatidylethanolamine => H+_p+1 + S-adenosyl-L-homocysteine + phosphatidyl-N-methylethanolamine  (endosomal membrane)
   Genes: COBRAProtein930 [YALI1E07347g]

17. phospholipid methyltransferase, EC 2.1.1.71
   S-adenosyl-L-methionine + phosphatidyl-N-methylethanolamine => H+_p+1 + S-adenosyl-L-homocysteine + phosphatidyl-N,N-dimethylethanolamine  (endosomal membrane)
   Genes: COBRAProtein938 [YALI1E15432g]

18. phospholipid methyltransferase, EC 2.1.1.71
   S-adenosyl-L-methionine + phosphatidyl-N,N-dimethylethanolamine => H+_p+1 + S-adenosyl-L-homocysteine + phosphatidylcholine  (endosomal membrane)
   Genes: COBRAProtein938 [YALI1E15432g]

19. PC phospholipase B, EC 3.1.1.5
   H2O + phosphatidylcholine => H+_p+1 + 1-acylglycerophosphocholine + fatty acid  (endosomal membrane)
   Genes: COBRAProtein909 [YALI1B14733g]

20. LPC phospholipase B, EC 3.1.1.5
   H2O + 1-acylglycerophosphocholine => H+_p+1 + sn-glycero-3-phosphocholine + fatty acid  (endosomal membrane)
   Genes: COBRAProtein909 [YALI1B14733g]

21. CDP-diacylglycerol synthase, EC 2.7.7.41
   CTP + H+_p+1 + phosphatidate <=> CDP-diacylglycerol + diphosphate  (endosomal membrane)
   Genes: YALI1_E17431g [YALI1E17431g]

22. phosphatidylinositol synthase, EC 2.7.8.11
   CDP-diacylglycerol + myo-inositol => H+_p+1 + CMP + 1-phosphatidyl-1D-myo-inositol  (endosomal membrane)
   Genes: YALI1_F27002g [YALI1F27002g]

23. PS synthase, EC 2.7.8.8
   CDP-diacylglycerol + L-serine => H+_p+1 + CMP + phosphatidyl-L-serine  (endosomal membrane)
   Genes: YALI1_D10930g [YALI1D10930g]

24. Phosphatidyl-N-methylethanolamine N-methyltransferase, yeast-specific
   S-adenosyl-L-methionine [cytoplasm] + 0.01 phosphatidyl-N,N-dimethylethanolamine [endosomal membrane] => H+_p+1 [cytoplasm] + S-adenosyl-L-homocysteine [cytoplasm] + 0.01 phosphatidylcholine [cytoplasm]
   Genes: COBRAProtein1034 [YALI0E12442g]

25. cholinephosphotransferase, EC 2.7.8.2
   CDP-choline + diglyceride => H+_p+1 + CMP + phosphatidylcholine  (endosomal membrane)
   Genes: YALI1_C15420g [YALI1C15420g]

26. PC phospholipase B, EC 3.1.1.5
   H2O + phosphatidylcholine => H+_p+1 + 1-acylglycerophosphocholine + fatty acid  (endosome)
   Genes: YALI1_E19263g [YALI1E19263g] or YALI1_D10495g [YALI1D10495g] or COBRAProtein910 [YALI1B02733g] or COBRAProtein913 [YALI1E26513g]

27. LPC phospholipase B, EC 3.1.1.5
   H2O + 1-acylglycerophosphocholine => H+_p+1 + sn-glycero-3-phosphocholine + fatty acid  (endosome)
   Genes: YALI1_E19263g [YALI1E19263g] or YALI1_D10495g [YALI1D10495g] or COBRAProtein910 [YALI1B02733g] or COBRAProtein913 [YALI1E26513g]

28. PE phospholipase B, EC 3.1.1.5
   H2O + phosphatidylethanolamine => H+_p+1 + fatty acid + 1-acylglycerophosphoethanolamine  (endosome)
   Genes: YALI1_E19263g [YALI1E19263g] or YALI1_D10495g [YALI1D10495g] or COBRAProtein910 [YALI1B02733g] or COBRAProtein913 [YALI1E26513g]

29. LPE phospholipase B, EC 3.1.1.5
   H2O + 1-acylglycerophosphoethanolamine => H+_p+1 + fatty acid + sn-glycero-3-phosphoethanolamine  (endosome)
   Genes: YALI1_E19263g [YALI1E19263g] or YALI1_D10495g [YALI1D10495g] or COBRAProtein910 [YALI1B02733g] or COBRAProtein913 [YALI1E26513g]

30. PS phospholipase B, EC 3.1.1.5
   H2O + phosphatidyl-L-serine => H+_p+1 + fatty acid + 1-acylglycerophosphoserine  (endosome)
   Genes: YALI1_E19263g [YALI1E19263g] or YALI1_D10495g [YALI1D10495g] or COBRAProtein910 [YALI1B02733g] or COBRAProtein913 [YALI1E26513g]

31. LPS phospholipase B, EC 3.1.1.5
   H2O + 1-acylglycerophosphoserine => H+_p+1 + fatty acid + sn-glycero-3-phosphoserine  (endosome)
   Genes: YALI1_E19263g [YALI1E19263g] or YALI1_D10495g [YALI1D10495g] or COBRAProtein910 [YALI1B02733g] or COBRAProtein913 [YALI1E26513g]

32. LPI phospholipase B, EC 3.1.1.5
   H2O + 1-acylglycerophosphoinositol => H+_p+1 + 1-(sn-glycero-3-phospho)-1D-myo-inositol + fatty acid  (endosome)
   Genes: YALI1_E19263g [YALI1E19263g] or YALI1_D10495g [YALI1D10495g] or COBRAProtein910 [YALI1B02733g] or COBRAProtein913 [YALI1E26513g]

33. PC phospholipase D, EC 3.1.4.4
   H2O + phosphatidylcholine => H+_p+1 + choline + phosphatidate  (endosome)
   Genes: YALI1_E22633g [YALI1E22633g]

34. phospholipase D, EC 3.1.4.4
   H2O + phosphatidylcholine => H+_p+1 + choline + phosphatidate  (endosome)
   Genes: YALI1_E22633g [YALI1E22633g]

35. ATP:ethanolamine O-phosphotransferase, EC 2.7.1.82
   ATP + ethanolamine => 2 H+_p+1 + ADP + O-phosphoethanolamine  (cytoplasm)
   Genes: YALI1_B12742g [YALI1B12742g]

36. CDP-diacylglycerol synthase, EC 2.7.7.41
   CTP + H+_p+1 + phosphatidate <=> CDP-diacylglycerol + diphosphate  (mitochondrial membrane)
   Genes: YALI1_E17431g [YALI1E17431g]

37. cardiolipin synthase, EC 2.7.8.-
   CDP-diacylglycerol + phosphatidylglycerol => H+_p+1 + CMP + cardiolipin  (mitochondrial membrane)
   Genes: YALI1_F31283g [YALI1F31283g]

38. CL phospholipase
   H2O + cardiolipin => H+_p+1 + monolysocardiolipin + fatty acid  (mitochondrial membrane)
   Genes: YALI1_D22083g [YALI1D22083g]

39. MLCL:PC acyltransferase
   phosphatidylcholine + monolysocardiolipin <=> 1-acylglycerophosphocholine + cardiolipin  (mitochondrial membrane)
   Genes: YALI1_C19814g [YALI1C19814g]

40. lysophosphatidylcholine acyltransferase, EC 2.3.1.23
   1-acylglycerophosphocholine + acyl-CoA => phosphatidylcholine + coenzyme A  (mitochondrial membrane)

41. lysoPC acyltransferase, mitochondrial membrane
   1-acylglycerophosphocholine + acyl-CoA => phosphatidylcholine + coenzyme A  (mitochondrial membrane)

42. phosphatidylserine decarboxylase, EC 4.1.1.65
   H+_p+1 + phosphatidyl-L-serine => carbon dioxide + phosphatidylethanolamine  (mitochondrial membrane)
   Genes: YALI1_D27274g [YALI1D27274g]

43. phosphatidylglycerolphosphate synthase, EC 2.7.8.5
   CDP-diacylglycerol + glycerol 3-phosphate => H+_p+1 + CMP + 3-(3-sn-phosphatidyl)-sn-glycerol 1-phosphate  (mitochondrial membrane)
   Genes: YALI1_E17162g [YALI1E17162g]

44. PGP phosphatase
   H2O + 3-(3-sn-phosphatidyl)-sn-glycerol 1-phosphate => phosphate + phosphatidylglycerol  (mitochondrial membrane)
   Genes: YALI1_A13994g [YALI1A13994g]

45. PG phospholipase C, EC 3.1.4.2
   H2O + phosphatidylglycerol => H+_p+1 + glycerol 3-phosphate + diglyceride  (mitochondrial membrane)
   Genes: YALI1_F11605g [YALI1F11605g]

Genes: YALI1_E17431g, YALI1_E20159g, YALI1_D22834g, YALI1_B18499g, COBRAProtein381, YALI1_C00230g, YALI1_E38859g, YALI1_D27274g, YALI1_D04432g, YALI1_C08197g, YALI1_F31283g, YALI1_A13994g, YALI1_D22083g, YALI1_C19814g, YALI1_C15420g, COBRAProtein908, COBRAProtein909, YALI1_E19263g, YALI1_D10495g, COBRAProtein910, COBRAProtein913, YALI1_F11605g, YALI1_E22633g, COBRAProtein930, YALI1_E17162g, YALI1_F27002g, YALI1_D10930g, COBRAProtein938, YALI1_B12742g, COBRAProtein1034

Subsystem: Glycerophospholipid metabolism